Alanine and aspartate metabolism in Acinetobacter baumannii NIPH 290
Subsystem of AGORA2 Acinetobacter baumannii NIPH 290, a genome-scale metabolic model of Acinetobacter baumannii NIPH 290, version 2.01. It holds 9 reactions and 18 genes.

- L-alanine ⇌ D-alanine in the cytosol. Alanine Racemase (EC 5.1.1.1), encoded by 1217631.3.1499.peg or 1217631.3.3652.peg.
- 2 D-alanine + ATP → ADP + D-Alanyl-D-alanine + H+ + phosphate in the cytosol. D-alanine--D-alanine ligase (EC 6.3.2.4), no gene assigned.
- D-alanine + FAD + H2O → FADH2 + Ammonium + Pyruvate in the cytosol. D-Amino acid dehydrogenase (EC 1.4.99.1), encoded by F914_RS13495 or F914_RS23200.
- N(omega)-(L-Arginino)succinate ⇌ L-arginine + Fumarate in the cytosol. Argininosuccinate Lyase (EC 4.3.2.1), encoded by 1217631.3.1094_25.peg or 1217631.3.3448_26.peg.
- L-aspartate + ATP + L-citrulline → AMP + N(omega)-(L-Arginino)succinate + H+ + Diphosphate in the cytosol. Argininosuccinate Synthase (EC 6.3.4.5), encoded by 1217631.3.2588_23.peg.
- L-aspartate + ATP + L-glutamine + H2O → AMP + L-asparagine + L-glutamate + H+ + Diphosphate in the cytosol. Asparagine Synthase (Glutamine-Hydrolysing) (EC 6.3.5.4), no gene assigned.
- L-asparagine + H2O → L-aspartate + Ammonium in the cytosol. L-Asparagine Amidohydrolase / Cyanoamino Acid Metabolism / Nitrogen Metabolism Ec:3.5.1.1 Ec:3.5.1.38, encoded by 1217631.3.2250_15.peg or 1217631.3.3292_16.peg.
- L-aspartate → Fumarate + Ammonium in the cytosol. L-aspartase (EC 4.3.1.1), encoded by F914_RS15040.
- 2-Oxoglutarate + L-aspartate ⇌ L-glutamate + Oxaloacetate in the cytosol. Aspartate Transaminase (EC 2.6.1.1), encoded by 1217631.3.1011.peg or 1217631.3.113.peg or 1217631.3.1307.peg or 1217631.3.1665.peg or 1217631.3.2284.peg or 1217631.3.2299.peg or 1217631.3.3551.peg or 1217631.3.46.peg.

Genes: 1217631.3.1499.peg, 1217631.3.3652.peg, 1217631.3.1094_25.peg, 1217631.3.3448_26.peg, 1217631.3.2588_23.peg, F914_RS15040, 1217631.3.1011.peg, 1217631.3.113.peg, 1217631.3.1307.peg, 1217631.3.1665.peg, 1217631.3.2284.peg, 1217631.3.2299.peg, 1217631.3.3551.peg, 1217631.3.46.peg, F914_RS13495, F914_RS23200, 1217631.3.2250_15.peg, 1217631.3.3292_16.peg